# Cardiolipin Biosynthesis CL(a-13:0/i-13:0/a-13:0/i-19:0)[rac] (SMP0433540)

Organism: Mus musculus
Category: Metabolite Pathway / Metabolic

## Summary
Cardiolipin (CL) is an important component of the inner mitochondrial membrane where it constitutes about 20% of the total lipid composition. It is essential for the optimal function of numerous enzymes that are involved in mitochondrial energy metabolism (Wikipedia). Cardiolipin biosynthesis occurs mainly in the mitochondria, but there also exists an alternative synthesis route for CDP-diacylglycerol that takes place in the endoplasmic reticulum. This second route may supplement this pathway. All membrane-localized enzymes are coloured dark green in the image. First, dihydroxyacetone phosphate (or glycerone phosphate) from glycolysis is used by the cytosolic enzyme glycerol-3-phosphate dehydrogenase [NAD(+)] to synthesize sn-glycerol 3-phosphate. Second, the mitochondrial outer membrane enzyme glycerol-3-phosphate acyltransferase esterifies an acyl-group to the sn-1 position of sn-glycerol 3-phosphate to form 1-acyl-sn-glycerol 3-phosphate (lysophosphatidic acid or LPA). Third, the enzyme 1-acyl-sn-glycerol-3-phosphate acyltransferase converts LPA into phosphatidic acid (PA or 1,2-diacyl-sn-glycerol 3-phosphate) by esterifying an acyl-group to the sn-2 position of the glycerol backbone. PA is then transferred to the inner mitochondrial membrane to continue cardiolipin synthesis. Fourth, magnesium-dependent phosphatidate cytidylyltransferase catalyzes the conversion of PA into CDP-diacylglycerol. Fifth, CDP-diacylglycerol--glycerol-3-phosphate 3-phosphatidyltransferase synthesizes phosphatidylglycerophosphate (PGP). Sixth, phosphatidylglycerophosphatase and protein-tyrosine phosphatase dephosphorylates PGP to form phosphatidylglycerol (PG). Last, cardiolipin synthase catalyzes the synthesis of cardiolipin by transferring a phosphatidyl group from a second CDP-diacylglycerol to PG. It requires a divalent metal cation cofactor.

## References
PMID 3027100, PMID 3755721, PMID 3015943, PMID 1721057, PMID 16682971, PMID 16141072